One subsystem of Mada106 (Talon-Jost/SynCom), a genome-scale metabolic model of an organism or community that the file does not name: 16 reactions and 5 genes.

- H2O + H+ + Adenosine -> NH3 + Inosine in the cytosol. Adenosine aminohydrolase (EC 3.5.4.4), encoded by gnl_DSMZ_unitig_0_quiver_consensus_2348781_2347675.
- Phosphate + Inosine <-> Ribose 1-phosphate + HYXN in the cytosol. inosine:phosphate alpha-D-ribosyltransferase (EC 2.4.2.1), encoded by gnl_DSMZ_unitig_0_quiver_consensus_2342958_2343749.
- Phosphate + Deoxyinosine <-> HYXN + deoxyribose-1-phosphate in the cytosol. Deoxyinosine:orthophosphate ribosyltransferase (EC 2.4.2.2, 2.4.2.4), encoded by gnl_DSMZ_unitig_0_quiver_consensus_2342958_2343749 or gnl_DSMZ_unitig_0_quiver_consensus_2350440_2349277.
- Phosphate + Deoxyguanosine <-> Guanine + deoxyribose-1-phosphate in the cytosol. Deoxyguanosine:orthophosphate ribosyltransferase (EC 2.4.2.2, 2.4.2.4), encoded by gnl_DSMZ_unitig_0_quiver_consensus_2342958_2343749 or gnl_DSMZ_unitig_0_quiver_consensus_2350440_2349277.
- Phosphate + Guanosine <-> Ribose 1-phosphate + Guanine in the cytosol. guanosine:phosphate alpha-D-ribosyltransferase (EC 2.4.2.1), encoded by gnl_DSMZ_unitig_0_quiver_consensus_2342958_2343749.
- Ribose 1-phosphate <-> ribose-5-phosphate in the cytosol. D-Ribose 1,5-phosphomutase (EC 5.4.2.2, 2.7.5.1), encoded by gnl_DSMZ_unitig_0_quiver_consensus_2275765_2274350 or gnl_DSMZ_unitig_0_quiver_consensus_2343976_2345406.
- Phosphate + Adenosine <-> Adenine + Ribose 1-phosphate in the cytosol. Adenosine:phosphate alpha-D-ribosyltransferase (EC 2.4.2.1), encoded by gnl_DSMZ_unitig_0_quiver_consensus_2342958_2343749.
- Phosphate + Deoxyadenosine <-> Adenine + deoxyribose-1-phosphate in the cytosol. Deoxyadenosine:orthophosphate ribosyltransferase (EC 2.4.2.1), encoded by gnl_DSMZ_unitig_0_quiver_consensus_2342958_2343749.
- Phosphate + Deoxyuridine <-> Uracil + deoxyribose-1-phosphate in the cytosol. deoxyuridine:orthophosphate 2-deoxy-D-ribosyltransferase (EC 2.4.2.2, 2.4.2.4), encoded by gnl_DSMZ_unitig_0_quiver_consensus_2342958_2343749 or gnl_DSMZ_unitig_0_quiver_consensus_2350440_2349277.
- deoxyribose-1-phosphate <-> deoxyribose-5-phosphate in the cytosol. 2-Deoxy-D-ribose 1-phosphate 1,5-phosphomutase (EC 5.4.2.7, 2.7.5.6), no gene assigned.
- Phosphate + Nebularine <-> Ribose 1-phosphate + Purine in the cytosol. purine-nucleoside:phosphate ribosyltransferase (EC 2.4.2.1), encoded by gnl_DSMZ_unitig_0_quiver_consensus_2342958_2343749.
- Ribose 1-phosphate <-> alpha-D-Ribose 5-phosphate in the cytosol. D-Ribose 1,5-phosphomutase (EC 5.4.2.2, 2.7.5.1), encoded by gnl_DSMZ_unitig_0_quiver_consensus_2275765_2274350 or gnl_DSMZ_unitig_0_quiver_consensus_2343976_2345406.
- Phosphate + N-Ribosylnicotinamide -> H+ + Ribose 1-phosphate + Nicotinamide in the cytosol. N-Ribosylnicotinamide:orthophosphate ribosyltransferase (EC 2.4.2.1), encoded by gnl_DSMZ_unitig_0_quiver_consensus_2342958_2343749.
- Phosphate + Nicotinate D-ribonucleoside -> H+ + Ribose 1-phosphate + Niacin in the cytosol. Nicotinate D-ribonucleoside:orthophosphate ribosyltransferase (EC 2.4.2.1), encoded by gnl_DSMZ_unitig_0_quiver_consensus_2342958_2343749.
- Phosphate + Xanthosine -> Ribose 1-phosphate + XAN in the cytosol. Xanthosine:orthophosphate ribosyltransferase (EC 2.4.2.1), encoded by gnl_DSMZ_unitig_0_quiver_consensus_2342958_2343749.
- H2O + H+ + Deoxyadenosine -> NH3 + Deoxyinosine in the cytosol. Deoxyadenosine aminohydrolase (EC 3.5.4.4), encoded by gnl_DSMZ_unitig_0_quiver_consensus_2348781_2347675.

Genes: gnl_DSMZ_unitig_0_quiver_consensus_2275765_2274350, gnl_DSMZ_unitig_0_quiver_consensus_2343976_2345406, gnl_DSMZ_unitig_0_quiver_consensus_2348781_2347675, gnl_DSMZ_unitig_0_quiver_consensus_2342958_2343749, gnl_DSMZ_unitig_0_quiver_consensus_2350440_2349277

Subsystem: purine ribonucleosides degradation